One subsystem of AGORA2 Salmonella enterica subsp enterica serovar Enteritidis str CDC 2010K 1882, a genome-scale metabolic model of Salmonella enterica subsp enterica serovar Enteritidis str CDC 2010K 1882, version 2.01: 3 reactions and 1 gene.

reaction | equation | compartment | EC | gene rule | PMID
Myo-Inositol 1-Phosphatase | H2O + 1D-myo-inositol 1-phosphate(2-) → myo-inositol + phosphate | cytosol | 3.1.3.25 | SEEE1882_RS43295 | -
Myo-Inositol 3-Phosphatase | H2O + 1D-myo-inositol 3-phosphate(2-) → myo-inositol + phosphate | cytosol | 3.1.3.25 | SEEE1882_RS43295 | -
Myo-Inositol 4-Phosphatase | H2O + 1D-myo-inositol 4-phosphate(2-) → myo-inositol + phosphate | cytosol | 3.1.3.25 | SEEE1882_RS43295 | -

Subsystem: Inositol phosphate metabolism